One subsystem of AGORA2 Acinetobacter calcoaceticus TG19588, a genome-scale metabolic model of Acinetobacter calcoaceticus TG19588, version 2.01: 45 reactions and 47 genes.

1. Atrazine: acetone transferase
   2 Atrazine + O2 <=> 2 Acetone + 2 Deisopropylatrazine  (cytosol)
   Genes: DY143_RS06655

2. Deethylatrazine monooxygenase
   2 Deethylatrazine + O2 <=> 2 Acetone + 2 Deisopropyldeethylatrazine  (cytosol)
   Genes: DY143_RS06655

3. Deisopropylatrazine monooxygenase
   2 Deisopropylatrazine + O2 <=> 2 Acetaldehyde + 2 Deisopropyldeethylatrazine  (cytosol)
   Genes: DY143_RS06655

4. Atrazine: Deethylatrazine methyltransferase
   2 Atrazine + O2 <=> 2 Acetaldehyde + 2 Deethylatrazine  (cytosol)
   Genes: DY143_RS06655

5. alcophosphamide:NAD+ oxidoreductase
   Aldophosphamide + H+ + NADH <=> Alcophosphamide + NAD+  (cytosol)
   Genes: B790_RS0100715 or B790_RS0109025 or B790_RS0117590 or B790_RS0116120 or B790_RS0109310 or DY143_RS12905

6. 2-carboxybenzaldehyde dehydrogenase
   H2O + NAD+ + o-Formylbenzoic acid <=> 2 H+ + NADH + Phthalate  (cytosol)
   Genes: B790_RS0112915 or asd

7. Cyclohexylamine:oxygen oxidoreductase (deaminating)
   Cyclohexylamine + H2O + O2 => Cyclohexanone + Hydrogen peroxide + Ammonium  (cytosol)
   Genes: B790_RS0111420 or WP_005045849.1

8. (1-Hydroxycyclohexan-1-yl)acetyl-CoA cyclohexanone-lyase
   (1-Hydroxycyclohexan-1-yl)acetyl-CoA <=> Acetyl-CoA + Cyclohexanone + H+  (cytosol)
   Genes: dmpG or B790_RS0100250

9. Acetyl-CoA:chloramphenicol O3-acetyltransferase
   Acetyl-CoA + Chloramphenicol <=> Chloramphenicol 3-acetate + CoA  (cytosol)
   Genes: metX or B790_RS0113150

10. cyclohexane-1,2-dione acylhydrolase (decyclizing)
   6-Oxohexanoate + H+ <=> Cyclohexan-1,2-dione + H2O  (cytosol)
   Genes: fahA or B790_RS0115995

11. Cyclohexane Reductase (NADH)
   Cyclohexane + H+ + NADH + O2 => Cyclohexanol + H2O + NAD+  (cytosol)
   Genes: DY143_RS06655

12. cis-2-Chloro-4-carboxymethylenebut-2-en-1,4-olide cis-trans-isomerase
   cis-2-Chlorodienelactone <=> trans-2-Chlorodienelactone  (cytosol)
   Genes: B790_RS0116000 or WP_017390138.1

13. 4-chlorophenylacetate,NADH:oxygen oxidoreductase (3,4-hydroxylating, dechlorinating)
   4-Chlorophenyl acetate + H+ + NADH + O2 => (3,4-dihydroxyphenyl)acetate + Hydrochloric Acid + NAD+  (cytosol)
   Genes: salA

14. Dichloromethane chloride-lyase (chloride-hydrolysing)
   Dichloromethane + H2O <=> 2 Hydrochloric Acid + formaldehyde  (cytosol)
   Genes: B790_RS0102215 or B790_RS0111135

15. formaldehyde:NAD+ oxidoreductase (mycothiol-formylating)
   formaldehyde + Mycothiol + NAD+ <=> H+ + NADH + S-Formylmycothiol  (cytosol)
   Genes: B790_RS0112915 or asd

16. 4-chlorophenol,NADPH:oxygen oxidoreductase (6-hydroxylating)
   H+ + NADPH + O2 + Parachlorophenol => 4-Chlorocatechol + H2O + NADP+  (cytosol)
   Genes: B790_RS0102355 or B790_RS0104970 or B790_RS0109620 or B790_RS0104955

17. cis-3-Chloro-2-propene-1-ol:NAD+ oxidoreductase
   cis-3-Chloro-2-propene-1-ol + NAD+ <=> cis-3-Chloroallyl aldehyde + H+ + NADH  (cytosol)
   Genes: B790_RS0100715 or B790_RS0109025 or B790_RS0117590 or B790_RS0116120 or B790_RS0109310 or DY143_RS12905

18. 2,4-dichlorophenol,NADPH:oxygen oxidoreductase(6-hydroxylating)
   2,4-Dichlorophenol + H+ + NADPH + O2 => 3,5-Dichlorocatechol + H2O + NADP+  (cytosol)
   Genes: B790_RS0104955 or B790_RS0104970 or B790_RS0102355 or B790_RS0109620

19. 5,6-dihydro-5-fluorouracil amidohydrolase
   5,6-Dihydro-5-fluorouracil + H2O <=> alpha-Fluoro-beta-ureidopropionic acid + H+  (cytosol)
   Genes: B790_RS0110800 or B790_RS0102670

20. 5-deoxy-5-fluorocytidine aminohydrolase
   5-Deoxy-5-fluorocytidine + H2O + H+ <=> 5-Deoxy-5-fluorouridine + Ammonium  (cytosol)
   Genes: B790_RS0112040

21. fluoroacetaldehyde:NAD+ oxidoreductase
   Fluoroacetaldehyde + H2O + NAD+ <=> Fluoroacetate + 2 H+ + NADH  (cytosol)
   Genes: astD

22. 5-fluorouridine monophosphate:diphosphate phospho-alpha-D-ribosyl-transferase
   5-Fluorouracil + H+ + 5-Phospho-alpha-D-ribose 1-diphosphate <=> 5-Fluorouridine monophosphate + Diphosphate  (cytosol)
   Genes: purF or B790_RS0110210

23. ATP:guanidinoethyyl-methyl-phosphate phosphotransferase
   ATP + Guanidinoethyl methyl phosphate <=> ADP + H+ + N-Phosphoguanidinoethyl methyl phosphate  (cytosol)
   Genes: B790_RS0101100 or B790_RS0105685

24. Trichloroethanol:NAD+ Oxidoreductase, EC 1.1.1.1
   Chloral Hydrate + H+ + NADH => Trichloroethanol + H2O + NAD+  (cytosol)
   Genes: DY143_RS12905 or B790_RS0116120 or B790_RS0117590 or B790_RS0109310 or B790_RS0109025 or B790_RS0100715
   KEGG R07105

25. 4-Hydroxymethylsalicylaldehyde: NAD+ Oxidoreductase
   2-Hydroxy-4-hydroxymethyl-benzaldehyde + H2O + NAD+ <=> 4-Hydroxymethylsalicylate + 2 H+ + NADH  (cytosol)
   Genes: asd or B790_RS0112915

26. 1-Hydroxy-2-naphthaldehyde: NAD+ Oxidoreductase
   1-Hydroxy-2-naphthaldehyde + H2O + NAD+ <=> 1-Hydroxy-2-naphthoate + 2 H+ + NADH  (cytosol)
   Genes: asd or B790_RS0112915

27. 2-hydroxy-6-oxocyclohexane-1-carbonyl-CoA hydrolase (decyclizing)
   6-Oxo-2-hydroxycyclohexane-1-carboxyl-CoA + H2O <=> 3-Hydroxypimelyl-CoA + H+  (cytosol)
   Genes: fghA or B790_RS0106500

28. 4-hydroxy-5-phenyltetrahydro-1,3-oxazin-2-one:NAD+ oxidoreductase
   4-Hydroxy-5-phenyltetrahydro-1,3-oxazin-2-one + NAD+ <=> 5-Phenyl-1,3-oxazinane-2,4-dione + H+ + NADH  (cytosol)
   Genes: B790_RS0100715 or B790_RS0109025 or B790_RS0109310 or B790_RS0116120 or B790_RS0117590 or DY143_RS12905

29. 3-Isopropylbut-3-enoyl-CoA thioesterase
   3-Isopropylbut-3-enoyl-CoA + H2O <=> 3-Isopropylbut-3-enoic acid + CoA + 2 H+  (cytosol)
   Genes: B790_RS0106500 or fghA

30. 2-Ketocyclohexane-1-carboxyl-CoA Hydrolase
   2-Oxocyclohexane-1-carbonyl-CoA + H2O <=> 2 H+ + Pimeloyl-CoA  (cytosol)
   Genes: fghA or B790_RS0106500

31. ATP:5-methyldeoxycytidine-5-phosphate phosphotransferase
   ATP + Deoxy-5-methylcytidylate <=> 5-Methyldeoxycytidine diphosphate + ADP  (cytosol)
   Genes: pyrH

32. Methylenediurea aminohydrolase
   2 H2O + 2 H+ + Methylenediurea <=> CO2 + N-(Hydroxymethyl)urea + 2 Ammonium  (cytosol)
   Genes: alc or B790_RS0115700

33. Methylenediurea aminohydrolase
   H2O + Methylenediurea <=> N-(Carboxyaminomethyl)urea + Ammonium  (cytosol)
   Genes: alc or B790_RS0115700

34. 3-Methylsalicylaldehyde: NAD+ Oxidoreductase
   H2O + 2-Hydroxy-3-methylbenzaldehyde + NAD+ <=> 3-Methylsalicylate + 2 H+ + NADH  (cytosol)
   Genes: asd or B790_RS0112915

35. narbomycin,reduced ferredoxin:oxygen oxidoreductase (pikromycin-forming)
   H+ + NADPH + Narbomycin + O2 => H2O + NADP+ + Pikromycin  (cytosol)
   Genes: pobA

36. 1-Naphthaldehyde: NAD+ Oxidoreductase
   1-Naphthaldehyde + H2O + NAD+ <=> alpha-Naphthoic acid + 2 H+ + NADH  (cytosol)
   Genes: B790_RS0112915 or asd

37. 2-Naphthaldehyde: NAD+ Oxidoreductase
   2-Naphthaldehyde + H2O + NAD+ <=> beta-Naphthoic acid + 2 H+ + NADH  (cytosol)
   Genes: asd or B790_RS0112915

38. Penicillin hydrolase
   H2O + Penicillin <=> H+ + Penicilloic acid  (cytosol)
   Genes: B790_RS0110800 or B790_RS0102670

39. Pentanamide amidohydrolase
   H2O + Pentanamide <=> Valeric Acid + Ammonium  (cytosol)
   Genes: atzF or B790_RS0103845

40. Penicillin G Hydrolase
   H2O + Penicillin G => Benzylpenicilloic acid + H+  (cytosol)
   Genes: B790_RS0110800 or B790_RS0102670

41. 2-phenyl-1,3-propanediol monocarbamate:NAD+ oxidoreductase
   2-Phenyl-1,3-propanediol monocarbamate + NAD+ <=> 3-Carbamoyl-2-phenylpropionaldehyde + H+ + NADH  (cytosol)
   Genes: B790_RS0109025 or B790_RS0100715 or DY143_RS12905 or B790_RS0116120 or B790_RS0117590 or B790_RS0109310

42. trans-3-Chloro-2-propene-1-ol:NAD+ oxidoreductase
   NAD+ + trans-3-Chloro-2-propene-1-ol <=> H+ + NADH + trans-3-Chloroallyl aldehyde  (cytosol)
   Genes: B790_RS0109025 or B790_RS0100715 or DY143_RS12905 or B790_RS0109310 or B790_RS0116120 or B790_RS0117590

43. toluene, ferredoxin:oxygen oxidoreductase
   Hydroxymethylbenzene|Phenylcarbinol|Phenylmethanol|Benzenemethanol|alpha-Hydroxytoluene|Benzyl alcohol + Oxidized ferredoxin + H2O <=> Reduced ferredoxin + O2 + Toluene  (cytosol)
   Genes: DY143_RS06655

44. 6-thioinosine 5-monophosphate:NAD+ oxidoreductase
   6-Thioinosine 5-monophosphate + H2O + NAD+ <=> 6-Thioxanthine 5-monophosphate + H+ + NADH  (cytosol)
   Genes: guaB

45. ATP:viomycin O-phosphotransferase
   ATP + Viomycin <=> ADP + H+ + O-Phosphoviomycin  (cytosol)
   Genes: DY143_RS12625 or B790_RS0111980 or DY143_RS14900 or DY143_RS12600

Subsystem: Xenobiotics metabolism